Pyruvate metabolism in an organism or community that the file does not name
Subsystem of SRR9205720.asm1 (Gibbons-Lab/2021_microbiome_course_data), a genome-scale metabolic model of an organism or community that the file does not name. It holds 19 reactions and 25 genes.
The model file names no subsystems; reactions are grouped by the subsystem or pathway that their identifiers have in BiGG, VMH, KEGG or MetaCyc, so a group may be only a fragment of its pathway.

reaction | equation | compartment | EC | gene rule | PMID
AADb | Acetate + ATP <-> Acetyl-adenylate + Diphosphate | cytosol | - | k141_62_408 | -
AADa | Acetyl-adenylate + CoA <-> Acetyl-CoA + AMP | cytosol | - | k141_62_408 | -
Acetaldehyde dehydrogenase (acetylating) | Acetaldehyde + CoA + NAD+ <-> Acetyl-CoA + H+ + NADH | cytosol | 1.2.1.10 | k141_62_420 or k141_92_28 | -
Phosphotransacetylase | Acetyl-CoA + Phosphate <-> Acetyl phosphate + CoA | cytosol | 2.3.1.8 | k141_34_52 or k141_62_312 | -
Acetate kinase | Acetate + ATP <-> Acetyl phosphate + ADP | cytosol | 2.7.2.1, 2.7.2.15 | k141_62_313 or k141_69_319 | -
Succinyl-CoA:acetate CoA transferase | Acetate + Succinyl-CoA <-> Acetyl-CoA + Succinate | cytosol | 2.8.3.18 | k141_78_94 | -
2-alpha-Hydroxyethylthiamine diphosphate lipoamide | Hydroxy ethyl Thiamin diphosphate + Lipoamide <-> S-Acetyldihydrolipoamide + Thiamine diphosphate | cytosol | - | k141_18_32 | -
Acetyl-CoA synthetase | Acetate + ATP + CoA -> Acetyl-CoA + AMP + Diphosphate | cytosol | 6.2.1.1 | k141_62_408 | -
Aldose reductase (acetol) | Acetol cytosol + H+ + NADPH -> (S)-Propane-1,2-diol + NADP+ | cytosol | - | k141_88_57 | -
Sodium transport out via ABC system | ATP [cytosol] + H2O [cytosol] + Sodium [cytosol] -> ADP [cytosol] + H+ [cytosol] + Sodium [extracellular space] + Phosphate [cytosol] | several | 3.6.3.15, 3.6.3.7 | k141_98_29 or (k141_69_3 and k141_69_4) | -
Oxaloacetate decarboxylase | H+ + Oxaloacetate -> CO2 + Pyruvate | cytosol | 1.1.1.38, 1.1.1.40, 4.1.1.3 | k141_113_41 or k141_34_52 | -
D-lactate dehydrogenase | D-Lactate + NAD+ <-> H+ + NADH + Pyruvate | cytosol | 1.1.1.28 | k141_4_3 | -
Pyruvate formate lyase | CoA + Pyruvate -> Acetyl-CoA + Formate | cytosol | 2.3.1.54 | k141_103_126 or k141_13_82 or (k141_13_81 and k141_13_82) | -
Pyruvate flavodoxin oxidoreductase | CoA + Flavodoxin (oxidized) - obsolete + H+ + Pyruvate -> Acetyl-CoA + CO2 + Flavodoxin (reduced) - obsolete | cytosol | 1.2.7.-, 1.2.7.1 | k141_42_3 or (k141_42_3 and k141_69_71) | -
Oxaloacetate decarboxylase sodium pump | H+ [cytosol] + 2 Sodium [cytosol] + Oxaloacetate [cytosol] -> CO2 [cytosol] + 2 Sodium [periplasm] + Pyruvate [cytosol] | several | - | k141_113_41 | -
Alcohol dehydrogenase  reverse rxn  acetaldehyde   ethanol | Acetaldehyde + H+ + NADH <-> Ethanol + NAD+ | cytosol | 1.1.1.1, 1.1.1.71 | k141_31_21 or k141_62_237 or k141_62_420 | -
Alcohol dehydrogenase (ethanol) | Ethanol + NAD+ <-> Acetaldehyde + H+ + NADH | cytosol | 1.1.1.1, 1.1.1.71 | k141_31_20 or k141_31_21 or k141_62_237 or k141_62_420 or k141_92_28 | -
MLG | Reduced glutathione + H+ + Methylglyoxal -> S-lactoyl-glutathione | cytosol | - | k141_113_157 | -
SLGH | H2O + S-lactoyl-glutathione -> Reduced glutathione + 2 H+ + D-Lactate | cytosol | - | k141_98_45 | -

Genes: k141_62_408, k141_62_420, k141_92_28, k141_62_313, k141_69_319, k141_18_32, k141_31_21, k141_62_237, k141_31_20, k141_88_57, k141_4_3, k141_113_157, k141_98_29, k141_69_3, k141_69_4, k141_113_41, k141_34_52, k141_103_126, k141_13_82, k141_13_81, k141_42_3, k141_69_71, k141_62_312, k141_98_45, k141_78_94